Gut microbiome atlas model msp_0668: genome-scale metabolic model of Coprococcus sp. CAG:782 (metagenomic species pangenome msp_0668)
An automatically built model of a metagenomic species pangenome from the Human Gut Microbiome Atlas. It has no gene rules.

The model has 1512 reactions, 1457 metabolites and 0 genes. Metabolites by compartment: cytosol 1312, boundary 144, extracellularC 1.
The model file names no subsystems; reactions are grouped by the subsystem or pathway that their identifiers have in BiGG, VMH, KEGG or MetaCyc, so a group may be only a fragment of its pathway.

Subsystems (reactions, genes):
- Reactions with no subsystem: 444, 0
- Transport: 155, 0
- Exchange and demand reactions: 135, 0
- Purine metabolism: 61, 0
- Pyrimidine metabolism: 43, 0
- Fatty acid biosynthesis: 40, 0
- Cysteine and methionine metabolism: 25, 0
- Glycine, serine and threonine metabolism: 21, 0
- Porphyrin and chlorophyll metabolism: 20, 0
- Glycolysis / Gluconeogenesis: 19, 0
- Arginine and proline metabolism: 19, 0
- Nicotinate and nicotinamide metabolism: 18, 0
- Phenylalanine, tyrosine and tryptophan biosynthesis: 18, 0
- Alanine, aspartate and glutamate metabolism: 17, 0
- Galactose metabolism: 17, 0
- Terpenoid backbone biosynthesis: 17, 0
- Aminoacyl-tRNA biosynthesis: 17, 0
- Pyruvate metabolism: 15, 0
- Lysine biosynthesis: 15, 0
- Starch and sucrose metabolism: 14, 0
- One carbon pool by folate: 14, 0
- Pantothenate and CoA biosynthesis: 13, 0
- Valine, leucine and isoleucine biosynthesis: 13, 0
- Folate biosynthesis: 12, 0
- Amino sugar and nucleotide sugar metabolism: 11, 0
- Glycerolipid metabolism: 11, 0
- Pentose phosphate pathway: 11, 0
- Riboflavin metabolism: 10, 0
- Propanoate metabolism: 10, 0
- Thiamine metabolism: 10, 0
- Drug metabolism - other enzymes: 10, 0
- Citrate cycle (TCA cycle): 9, 0
- Glycerophospholipid metabolism: 9, 0
- Histidine metabolism: 9, 0
- Butanoate metabolism: 9, 0
- Glyoxylate and dicarboxylate metabolism: 8, 0
- Fructose and mannose metabolism: 8, 0
- Primary bile acid biosynthesis: 8, 0
- Peptidoglycan biosynthesis: 8, 0
- Glutathione metabolism: 7, 0
- Phenylalanine metabolism: 7, 0
- Ubiquinone and other terpenoid-quinone biosynthesis: 7, 0
- Vitamin B6 metabolism: 6, 0
- Streptomycin biosynthesis: 6, 0
- Valine, leucine and isoleucine degradation: 6, 0
- Biosynthesis of unsaturated fatty acids: 6, 0
- Fatty Acid Degradation: 5, 0
- Pentose and glucuronate interconversions: 5, 0
- Lysine degradation: 5, 0
- Sulfur metabolism: 5, 0
- Methane metabolism: 5, 0
- Sphingolipid metabolism: 5, 0
- Cyanoamino acid metabolism: 5, 0
- Benzoate degradation: 5, 0
- Selenocompound metabolism: 5, 0
- Nitrogen metabolism: 4, 0
- Steroid hormone biosynthesis: 4, 0
- Taurine and hypotaurine metabolism: 3, 0
- D-Glutamine and D-glutamate metabolism: 3, 0
- D-Alanine metabolism: 3, 0
- Synthesis and degradation of ketone bodies: 3, 0
- beta-Alanine metabolism: 3, 0
- Tyrosine metabolism: 3, 0
- Lipopolysaccharide biosynthesis: 3, 0
- alpha-Linolenic acid metabolism: 3, 0
- Nitrotoluene degradation: 3, 0
- Phosphonate and phosphinate metabolism: 2, 0
- Carbon fixation in photosynthetic organisms: 2, 0
- Biotin metabolism: 2, 0
- Fatty acid elongation: 2, 0
- Inositol phosphate metabolism: 2, 0
- Aminobenzoate degradation: 2, 0
- C5-Branched dibasic acid metabolism: 2, 0
- enterobacterial common antigen biosynthesis: 2, 0
- Phenylpropanoid biosynthesis: 2, 0
- Butirosin and neomycin biosynthesis: 2, 0
- adenosylcobalamin biosynthesis II (aerobic): 2, 0
- superpathway of fatty acid biosynthesis II (plant): 2, 0
- (aminomethyl)phosphonate degradation: 1, 0
- pyruvate fermentation to acetate and lactate I: 1, 0
- superoxide radicals degradation: 1, 0
- superpathway of chorismate metabolism: 1, 0
- S-methyl-5-thio-alpha-D-ribose 1-phosphate degradation II: 1, 0
- beta-alanine biosynthesis II: 1, 0
- glycerol degradation V: 1, 0
- succinoglycan biosynthesis: 1, 0
- sedoheptulose bisphosphate bypass: 1, 0
- L-lysine biosynthesis I: 1, 0
- methylglyoxal degradation VI: 1, 0
- Tryptophan metabolism: 1, 0
- superpathway of seleno-compound metabolism: 1, 0
- Caprolactam degradation: 1, 0
- D-Arginine and D-ornithine metabolism: 1, 0
- lactose degradation II: 1, 0
- acetyl-CoA fermentation to butanoate II: 1, 0
- Biosynthesis of ansamycins: 1, 0
- Metabolism of xenobiotics by cytochrome P450: 1, 0
- long-chain fatty acid activation: 1, 0
- hydrogen oxidation II (aerobic, NAD): 1, 0
- N-Glycan biosynthesis: 1, 0
- S-adenosyl-L-methionine cycle I: 1, 0
- Ether lipid metabolism: 1, 0
- Glycosphingolipid biosynthesis - ganglio series: 1, 0
- hydrogen oxidation III (anaerobic, NADP): 1, 0
- UREA CYCLE: 1, 0
- vancomycin resistance I: 1, 0
- Ascorbate and aldarate metabolism: 1, 0
- Styrene degradation: 1, 0
- superpathway of branched chain amino acid biosynthesis: 1, 0
- superpathway of methylglyoxal degradation: 1, 0
- superpathway of phospholipid biosynthesis I (bacteria): 1, 0
- fructoselysine and psicoselysine degradation: 1, 0
- Geraniol degradation: 1, 0
- sulfide oxidation III (persulfide dioxygenase): 1, 0
- ketogluconate metabolism: 1, 0
- Limonene and pinene degradation: 1, 0
- ATP biosynthesis: 1, 0
- L-leucine degradation I: 1, 0

Biomass reaction Biomass_Bacteria: 54.613 H2O + 59.98 ATP + 0.001787 NAD + 4.5e-05 NADH + 0.000335 NADPH + 0.000112 NADP + 0.000168 CoA + 0.01128 NH3 + 0.000223 FAD + 0.000223 Pyridoxal phosphate + 0.000223 S-Adenosyl-L-methionine + 0.000279 Acetyl-CoA + 0.2557 L-Glutamate + 0.000223 Heme + 0.003008 Mn2+ + 0.5953 Glycine + 0.003008 Zn2+ + 0.4991 L-Alanine + 0.2091 GTP + 0.3334 L-Lysine + 0.2342 L-Aspartate + 0.000223 GSH + 0.00376 Sulfate + 0.2874 L-Arginine + 0.1298 CTP + 0.2557 L-Glutamine + 0.2097 L-Serine + 0.000223 TPP + 0.003008 Cu2+ + 0.1493 L-Methionine + 0.1401 UTP + 0.004512 Ca2+ + 0.05523 L-Tryptophan + 0.18 L-Phenylalanine + 0.134 L-Tyrosine + 3.1e-05 Malonyl-CoA + 9.8e-05 Succinyl-CoA + 0.08899 L-Cysteine + 0.000223 Tetrahydrofolate + 0.004512 Cl- + 0.4378 L-Leucine + 0.02481 dATP + 0.03327 Putrescine + 0.0921 L-Histidine + 0.000223 5-10-Methylenetetrahydrofolate + 0.2148 L-Proline + 0.2342 L-Asparagine + 0.003008 Co2+ + 0.4119 L-Valine + 0.2465 L-Threonine + 0.000223 10-Formyltetrahydrofolate + 0.000223 Chorismate + 0.000223 Riboflavin + 0.02561 dGTP + 0.007519 Mg + 0.006744 Spermidine + 0.2823 L-Isoleucine + 0.000223 5-Methyltetrahydrofolate + 0.02561 dCTP + 0.02481 TTP + 0.000223 Siroheme + 5.5e-05 Bactoprenyl diphosphate + 0.006767 Fe2+ + 0.006767 fe3 + 0.001345 two linked disacharide tripeptide murein units (uncrosslinked, middle of chain) + 0.000605 two disacharide linked murein units, tripeptide crosslinked tetrapeptide (A2pm->D-ala) (middle of chain) + 0.005381 two linked disacharide tetrapeptide murein units (uncrosslinked, middle of chain) + 0.005448 two disacharide linked murein units, tetrapeptide corsslinked tetrapeptide (A2pm->D-ala) (middle of chain) + 0.000673 three disacharide linked murein units (tetrapeptide crosslinked tetrapeptide (A2pm->D-ala) & tetrapeptide corsslinked tetrapeptide (A2pm->D-ala)) (middle of chain) => 59.81 ADP + 58.8062 Phosphate + 0.7498 PPi + 59.81 H+ + Biomass